Cardiolipin Biosynthesis CL(i-13:0/i-14:0/i-18:0/a-15:0) (SMP0057757, PW058682)

Organism: Homo sapiens
Category: Disease

Summary:
Cardiolipin (CL) is an important component of the inner mitochondrial membrane where it constitutes about 20% of the total lipid composition. It is essential for the optimal function of numerous enzymes that are involved in mitochondrial energy metabolism. (Wikipedia) Cardiolipin biosynthesis occurs mainly in the mitochondria, but there also exists an alternative synthesis route for CDP-diacylglycerol that takes place in the endoplasmic reticulum. This second route may supplement this pathway. All membrane-localized enzymes are coloured dark green in the image. First, dihydroxyacetone phosphate (or glycerone phosphate) from glycolysis is used by the cytosolic enzyme glycerol-3-phosphate dehydrogenase [NAD(+)] to synthesize sn-glycerol 3-phosphate. Second, the mitochondrial outer membrane enzyme glycerol-3-phosphate acyltransferase esterifies an acyl-group to the sn-1 position of sn-glycerol 3-phosphate to form 1-acyl-sn-glycerol 3-phosphate (lysophosphatidic acid or LPA). Third, the enzyme 1-acyl-sn-glycerol-3-phosphate acyltransferase converts LPA into phosphatidic acid (PA or 1,2-diacyl-sn-glycerol 3-phosphate) by esterifying an acyl-group to the sn-2 position of the glycerol backbone. PA is then transferred to the inner mitochondrial membrane to continue cardiolipin synthesis. Fourth, magnesium-dependent phosphatidate cytidylyltransferase catalyzes the conversion of PA into CDP-diacylglycerol. Fifth, CDP-diacylglycerol--glycerol-3-phosphate 3-phosphatidyltransferase synthesizes phosphatidylglycerophosphate (PGP). Sixth, phosphatidylglycerophosphatase and protein-tyrosine phosphatase dephosphorylates PGP to form phosphatidylglycerol (PG). Last, cardiolipin synthase catalyzes the synthesis of cardiolipin by transferring a phosphatidyl group from a second CDP-diacylglycerol to PG. It requires a divalent metal cation cofactor. Newly synthesized cardiolipins undergo remodeling, a process carried out by the enzyme tafazzin. A mutated tafazzin gene disrupts this post-synthetic remodeling and causes Barth syndrome (BTHS), an X-linked human disease (PMID: 16973164). BTHS patients seem to lack acyl specificity and consequently, many potential cardiolipin species can exist (PMID: 16226238).

Proteins:
Phosphatidate cytidylyltransferase 2 (CDS2, O95674); Cardiolipin synthase (CRLS1, Q9UJA2); CDP-diacylglycerol--glycerol-3-phosphate 3-phosphatidyltransferase, mitochondrial (PGS1, Q32NB8); Glycerol-3-phosphate acyltransferase 1, mitochondrial (GPAM, Q9HCL2); Glycerol-3-phosphate dehydrogenase [NAD(+)], cytoplasmic (GPD1, P21695); Phosphatidylglycerophosphatase and protein-tyrosine phosphatase 1 (PTPMT1, Q8WUK0); 1-acyl-sn-glycerol-3-phosphate acyltransferase epsilon (AGPAT5, Q9NUQ2)

Metabolites:
CDP-DG(i-13:0/i-14:0); CDP-DG(i-18:0/a-15:0); CL(i-13:0/i-14:0/i-18:0/a-15:0); Coenzyme A; Cytidine monophosphate; Cytidine triphosphate; Dihydroxyacetone phosphate; Glycerol 3-phosphate; Hydrogen Ion; Isotetradecanoyl-CoA; Isotridecanoyl-CoA; LPA(i-13:0/0:0); NAD; NADH; PA(i-13:0/i-14:0); PG(i-13:0/i-14:0); PGP(i-13:0/i-14:0); Phosphate; Pyrophosphate; Water

Reactions and transport:
1. NADH + Dihydroxyacetone phosphate + Hydrogen Ion => NAD + Glycerol 3-phosphate; catalyst: Glycerol-3-phosphate dehydrogenase [NAD(+)], cytoplasmic (GPD1)
2. Isotridecanoyl-CoA + Glycerol 3-phosphate => Coenzyme A + LPA(i-13:0/0:0); catalyst: Glycerol-3-phosphate acyltransferase 1, mitochondrial (GPAM)
3. LPA(i-13:0/0:0) + Isotetradecanoyl-CoA => Coenzyme A + PA(i-13:0/i-14:0); catalyst: 1-acyl-sn-glycerol-3-phosphate acyltransferase epsilon (AGPAT5)
4. Cytidine triphosphate + PA(i-13:0/i-14:0) => CDP-DG(i-13:0/i-14:0) + Pyrophosphate; catalyst: Phosphatidate cytidylyltransferase 2 (CDS2); EC 2.7.7.41
5. CDP-DG(i-13:0/i-14:0) + Glycerol 3-phosphate => Cytidine monophosphate + PGP(i-13:0/i-14:0); catalyst: CDP-diacylglycerol--glycerol-3-phosphate 3-phosphatidyltransferase, mitochondrial (PGS1); EC 2.7.8.5
6. Water + PGP(i-13:0/i-14:0) => Phosphate + PG(i-13:0/i-14:0); catalyst: Phosphatidylglycerophosphatase and protein-tyrosine phosphatase 1 (PTPMT1)
7. CDP-DG(i-18:0/a-15:0) + PG(i-13:0/i-14:0) => Cytidine monophosphate + CL(i-13:0/i-14:0/i-18:0/a-15:0); catalyst: Cardiolipin synthase (CRLS1)

Linked pathways:
Glycolysis via Dihydroxyacetone phosphate

References:
PMID 16678169, PMID 21173190, PMID 22409430, PMID 18238778, PMID 16460752, PMID 24549054, PMID 7772607, PMID 14702039, PMID 17974005